Amino Sugar and Nucleotide Sugar Metabolism III (SMP0435050)

Organism: Alcaligenes faecalis subsp. faecalis NBRC 13111
Category: Metabolite Pathway / Metabolic
Propagated by homology from SMP0000914

Summary:
The synthesis of amino sugars and nucleotide sugars starts with the phosphorylation of N-Acetylmuramic acid (MurNac) through its transport from the periplasmic space to the cytoplasm. Once in the cytoplasm, MurNac and water undergo a reversible reaction catalyzed by N-acetylmuramic acid 6-phosphate etherase, producing a D-lactic acid and N-Acetyl-D-Glucosamine 6-phosphate. This latter compound can also be introduced into the cytoplasm through a phosphorylating PTS permase in the inner membrane that allows for the transport of N-Acetyl-D-glucosamine from the periplasmic space. N-Acetyl-D-Glucosamine 6-phosphate can also be obtained from chitin dependent reactions. Chitin is hydrated through a bifunctional chitinase to produce chitobiose. This in turn gets hydrated by a beta-hexosaminidase to produce N-acetyl-D-glucosamine. The latter undergoes an atp dependent phosphorylation leading to the production of N-Acetyl-D-Glucosamine 6-phosphate. N-Acetyl-D-Glucosamine 6-phosphate is then be deacetylated in order to produce Glucosamine 6-phosphate through a N-acetylglucosamine-6-phosphate deacetylase. This compound can either be isomerized or deaminated into Beta-D-fructofuranose 6-phosphate through a glucosamine-fructose-6-phosphate aminotransferase and a glucosamine-6-phosphate deaminase respectively. Glucosamine 6-phosphate undergoes a reversible reaction to glucosamine 1 phosphate through a phosphoglucosamine mutase. This compound is then acetylated through a bifunctional protein glmU to produce a N-Acetyl glucosamine 1-phosphate. N-Acetyl glucosamine 1-phosphate enters the nucleotide sugar synthesis by reacting with UTP and hydrogen ion through a bifunctional protein glmU releasing pyrophosphate and a Uridine diphosphate-N-acetylglucosamine.This compound can either be isomerized into a UDP-N-acetyl-D-mannosamine or undergo a reaction with phosphoenolpyruvic acid through UDP-N-acetylglucosamine 1-carboxyvinyltransferase releasing a phosphate and a UDP-N-Acetyl-alpha-D-glucosamine-enolpyruvate. UDP-N-acetyl-D-mannosamine undergoes a NAD dependent dehydrogenation through a UDP-N-acetyl-D-mannosamine dehydrogenase, releasing NADH, a hydrogen ion and a UDP-N-Acetyl-alpha-D-mannosaminuronate, This compound is then used in the production of enterobacterial common antigens. UDP-N-Acetyl-alpha-D-glucosamine-enolpyruvate is reduced through a NADPH dependent UDP-N-acetylenolpyruvoylglucosamine reductase, releasing a NADP and a UDP-N-acetyl-alpha-D-muramate. This compound is involved in the D-glutamine and D-glutamate metabolism.